A KEGG organism pathway
Organism: Brevundimonas sp. DS20 (Prokaryotes > Bacteria > Alphaproteobacteria > Brevundimonas) (part 7 of 7)
Projected from a reference pathway through KEGG orthologs, so not all of it need apply to this organism.

Further reactions
- N1-[(S)-3-amino-3-carboxypropyl]agmatine <=> N1-(3-Aminopropyl)agmatine. N1-[(S)-3-amino-3-carboxypropyl]agmatine <=> N1-(3-Aminopropyl)agmatine + CO2 (R13284, EC 4.1.1.127). Catalysed by carboxyaminopropylagmatine decarboxylase: JL11_07340.
- L-Noradrenaline <=> 3,4-Dihydroxymandelaldehyde. L-Noradrenaline + H2O + Oxygen <=> 3,4-Dihydroxymandelaldehyde + Ammonia + Hydrogen peroxide (R02532, EC 1.4.3.4). Catalysed by monoamine oxidase: JL11_00870.
- 3,4-Dihydroxymandelaldehyde <=> L-Adrenaline. L-Adrenaline + H2O + Oxygen <=> 3,4-Dihydroxymandelaldehyde + Methylamine + Hydrogen peroxide (R02919, EC 1.4.3.4). Catalysed by monoamine oxidase: JL11_00870.
- L-Metanephrine <=> 3-Methoxy-4-hydroxyphenylglycolaldehyde. L-Metanephrine + H2O + Oxygen <=> 3-Methoxy-4-hydroxyphenylglycolaldehyde + Hydrogen peroxide + Methylamine (R04894, EC 1.4.3.4). Catalysed by monoamine oxidase: JL11_00870.
- 3,4-Dihydroxymandelaldehyde <=> 3,4-Dihydroxyphenylethyleneglycol. 3,4-Dihydroxyphenylethyleneglycol + NAD+ <=> 3,4-Dihydroxymandelaldehyde + NADH + H+ (R04880, EC 1.1.1.1). Catalysed by S-(hydroxymethyl)glutathione dehydrogenase / alcohol dehydrogenase: JL11_00480; alcohol dehydrogenase, propanol-preferring: JL11_05815.
- L-Normetanephrine <=> 3-Methoxy-4-hydroxyphenylglycolaldehyde. L-Normetanephrine + H2O + Oxygen <=> 3-Methoxy-4-hydroxyphenylglycolaldehyde + Ammonia + Hydrogen peroxide (R04893, EC 1.4.3.4). Catalysed by monoamine oxidase: JL11_00870.
- Creatinine <=> Creatine. Creatinine + H2O <=> Creatine (R01884, EC 3.5.2.10). Catalysed by creatinine amidohydrolase: JL11_00890.
- L-Glutamate 5-semialdehyde <=> L-Glutamate. L-Glutamate 5-semialdehyde + NAD+ + H2O <=> L-Glutamate + NADH + H+ (R00245, EC 1.2.1.88). Catalysed by RHH-type transcriptional regulator, proline utilization regulon repressor / proline dehydrogenase / delta 1-pyrroline-5-carboxylate dehydrogenase: JL11_04380.
- 3'-Phosphoadenylyl sulfate <=> Adenylyl sulfate. 3'-Phosphoadenylyl sulfate + H2O <=> Adenylyl sulfate + Orthophosphate (R00508, EC 3.1.3.7). Catalysed by 3'(2'), 5'-bisphosphate nucleotidase: JL11_00800.
- sn-Glycerol 3-phosphate <=> Glycerone phosphate. sn-Glycerol 3-phosphate + NAD+ <=> Glycerone phosphate + NADH + H+ (R00842, EC 1.1.1.94). Catalysed by glycerol-3-phosphate dehydrogenase (NAD(P)+): JL11_16885.
- sn-Glycerol 3-phosphate <=> Glycerone phosphate. sn-Glycerol 3-phosphate + NADP+ <=> Glycerone phosphate + NADPH + H+ (R00844, EC 1.1.1.94). Catalysed by glycerol-3-phosphate dehydrogenase (NAD(P)+): JL11_16885.
- sn-Glycerol 3-phosphate <=> Glycerol. ATP + Glycerol <=> ADP + sn-Glycerol 3-phosphate (R00847, EC 2.7.1.30). Catalysed by glycerol kinase: JL11_03530.
- sn-Glycerol 3-phosphate <=> 1-Acyl-sn-glycerol 3-phosphate. Acyl phosphate + sn-Glycerol 3-phosphate <=> 1-Acyl-sn-glycerol 3-phosphate + Orthophosphate (R12241, EC 2.3.1.275). Catalysed by acyl phosphate:glycerol-3-phosphate acyltransferase: JL11_13565.
- Phytic acid <=> D-myo-Inositol 1,2,4,5,6-pentakisphosphate. Phytic acid + H2O <=> D-myo-Inositol 1,2,4,5,6-pentakisphosphate + Orthophosphate (R03371, EC 3.1.3.8). Catalysed by 3-phytase: JL11_03010.
- 4-(4-Deoxy-alpha-D-gluc-4-enuronosyl)-D-galacturonate <=> 5-Dehydro-4-deoxy-D-glucuronate. 4-(4-Deoxy-alpha-D-gluc-4-enuronosyl)-D-galacturonate <=> 2 5-Dehydro-4-deoxy-D-glucuronate (R04382, EC 4.2.2.6). Catalysed by oligogalacturonide lyase: JL11_06950.
- 5-Dehydro-4-deoxy-D-glucuronate <=> (4S)-4,6-Dihydroxy-2,5-dioxohexanoate (R04383, EC 5.3.1.17). Catalysed by 4-deoxy-L-threo-5-hexosulose-uronate ketol-isomerase: JL11_06930.
- Digalacturonate <=> 4-Deoxy-L-threo-hex-4-enopyranuronate. Digalacturonate <=> 4-Deoxy-L-threo-hex-4-enopyranuronate + D-Galacturonate (R13198, EC 4.2.2.6). Catalysed by oligogalacturonide lyase: JL11_06950.
- CDP-diacylglycerol <=> Phosphatidylglycerophosphate. CDP-diacylglycerol + sn-Glycerol 3-phosphate <=> CMP + Phosphatidylglycerophosphate (R01801, EC 2.7.8.5). Catalysed by CDP-diacylglycerol---glycerol-3-phosphate 3-phosphatidyltransferase: JL11_06540, JL11_13990.
- D-Glucose 6-phosphate <=> D-Glucose. ATP + D-Glucose <=> ADP + D-Glucose 6-phosphate (R00299, EC 2.7.1.2). Catalysed by glucokinase: JL11_00680.
- D-Glucose 6-phosphate <=> D-Fructose 6-phosphate (R00771, EC 5.3.1.9). Catalysed by glucose-6-phosphate isomerase: JL11_03115.
- D-Glucose 6-phosphate <=> 1D-myo-Inositol 3-phosphate (R07324, EC 5.5.1.4). Catalysed by myo-inositol-1-phosphate synthase: JL11_07040.
- D-Ornithine <=> 5-Amino-2-oxopentanoic acid. D-Ornithine + 2-Oxo acid <=> 5-Amino-2-oxopentanoic acid + D-Amino acid (R02459, EC 2.6.1.21). Catalysed by D-alanine transaminase: JL11_12270.
- Glutathione <=> Cys-Gly. Glutathione + H2O <=> Cys-Gly + L-Glutamate (R00494, EC 3.4.19.13). Catalysed by gamma-glutamyltranspeptidase / glutathione hydrolase: JL11_02615, JL11_14240.
- Cys-Gly <=> Glycine + L-Cysteine. Cys-Gly + H2O <=> L-Cysteine + Glycine (R00899, EC 3.4.11.1). Catalysed by leucyl aminopeptidase: JL11_04495, JL11_11700.
- Glutathione <=> (5-L-Glutamyl)-L-amino acid. Glutathione + L-Amino acid <=> Cys-Gly + (5-L-Glutamyl)-L-amino acid (R01262, EC 2.3.2.2). Catalysed by gamma-glutamyltranspeptidase / glutathione hydrolase: JL11_02615, JL11_14240.
- Glutathione <=> R-S-Glutathione. RX + Glutathione <=> Halide + R-S-Glutathione (R03522, EC 2.5.1.18). Catalysed by glutathione S-transferase: JL11_01630, JL11_05470, JL11_15630, JL11_15845, JL11_16025.
- R-S-Glutathione <=> R-S-Cysteinylglycine. R-S-Glutathione + H2O <=> R-S-Cysteinylglycine + L-Glutamate (R03916, EC 2.3.2.2). Catalysed by gamma-glutamyltranspeptidase / glutathione hydrolase: JL11_02615, JL11_14240.
- R-S-Cysteinylglycine <=> S-Substituted L-cysteine. R-S-Cysteinylglycine + H2O <=> S-Substituted L-cysteine + Glycine (R04951, EC 3.4.11.1). Catalysed by leucyl aminopeptidase: JL11_04495, JL11_11700.
- Glutathione disulfide <=> Glutathione. 2 Glutathione + NADP+ <=> Glutathione disulfide + NADPH + H+ (R00115, EC 1.8.1.7). Catalysed by glutathione reductase (NADPH): JL11_10950, JL11_11560.
- Glutathione disulfide <=> Glutathione. Hydrogen peroxide + 2 Glutathione <=> Glutathione disulfide + 2 H2O (R00274, EC 1.11.1.9). Catalysed by glutathione peroxidase: JL11_12160.
- Glutathione disulfide <=> Glutathione. 2 Glutathione + ROOH <=> Glutathione disulfide + H2O + ROH (R12578, EC 1.11.1.27). Catalysed by glutaredoxin/glutathione-dependent peroxiredoxin: JL11_16305.
- L-Fucose <=> L-Fucono-1,5-lactone. L-Fucose + NAD+ <=> L-Fucono-1,5-lactone + NADH + H+ (R08926, EC 1.1.1.122). Catalysed by D-threo-aldose 1-dehydrogenase: JL11_03045.
- Nitroalkane <=> Nitrite. Ethylnitronate + Oxygen + Reduced FMN <=> Acetaldehyde + Nitrite + FMN + H2O (R00025, EC 1.13.12.16). Catalysed by nitronate monooxygenase: JL11_10305, JL11_13815.
- Peptide <=> L-Proline. Peptide + H2O <=> L-Proline + Peptide (R00135, EC 3.4.11.5). Catalysed by proline iminopeptidase: JL11_11670.
- 4-Hydroxy-2-oxoglutarate <=> Glyoxylate. 4-Hydroxy-2-oxoglutarate <=> Pyruvate + Glyoxylate (R00470, EC 4.1.3.42). Catalysed by 2-dehydro-3-deoxyphosphogluconate aldolase / (4S)-4-hydroxy-2-oxoglutarate aldolase: JL11_16795.
- L-Asparagine <=> L-Aspartate. L-Asparagine + H2O <=> L-Aspartate + Ammonia (R00485, EC 3.5.1.1). Catalysed by L-asparaginase / beta-aspartyl-peptidase: JL11_01455, JL11_04595.
- L-Asparagine <=> L-Aspartate. ATP + L-Aspartate + L-Glutamine + H2O <=> AMP + Diphosphate + L-Asparagine + L-Glutamate (R00578, EC 6.3.5.4). Catalysed by asparagine synthase (glutamine-hydrolysing): JL11_07110.
- ITP <=> IMP. ITP + H2O <=> IMP + Diphosphate (R00720, EC 3.6.1.66). Catalysed by XTP/dITP diphosphohydrolase: JL11_04120; nucleoside triphosphate diphosphatase: JL11_12245.
- ITP <=> IDP. ATP + IDP <=> ADP + ITP (R00722, EC 2.7.4.6). Catalysed by nucleoside-diphosphate kinase: ndk.
- Ethanol <=> Acetaldehyde. Ethanol + NADP+ <=> Acetaldehyde + NADPH + H+ (R00746, EC 1.1.1.2). Catalysed by alcohol dehydrogenase (NADP+): JL11_16255.
- Ethanol <=> Acetaldehyde. Ethanol + NAD+ <=> Acetaldehyde + NADH + H+ (R00754, EC 1.1.1.1). Catalysed by S-(hydroxymethyl)glutathione dehydrogenase / alcohol dehydrogenase: JL11_00480; alcohol dehydrogenase, propanol-preferring: JL11_05815.
- D-Ribose <=> D-Ribose 5-phosphate. ATP + D-Ribose <=> ADP + D-Ribose 5-phosphate (R01051, EC 2.7.1.15). Catalysed by ribokinase: JL11_05030.
- Acyl-[acyl-carrier protein] <=> trans-2,3-Dehydroacyl-[acyl-carrier protein]. Acyl-[acyl-carrier protein] + NADP+ <=> trans-2,3-Dehydroacyl-[acyl-carrier protein] + NADPH + H+ (R01404, EC 1.3.1.10). Catalysed by enoyl-[acyl-carrier protein] reductase I: JL11_00985.
- 1,4-beta-D-Xylan <=> D-Xylose. D-Xylose + 1,4-beta-D-Xylan <=> 1,4-beta-D-Xylan + H2O (R01433, EC 3.2.1.37). Catalysed by xylan 1,4-beta-xylosidase: JL11_06715.
- Cob(I)alamin <=> Cobamide coenzyme. ATP + Cob(I)alamin <=> Triphosphate + Cobamide coenzyme (R01492, EC 2.5.1.17). Catalysed by cob(I)alamin adenosyltransferase: JL11_03775.
- Deoxycytidine <=> dCMP. dCMP + H2O <=> Deoxycytidine + Orthophosphate (R01664, EC 3.1.3.5, 3.1.3.89). Catalysed by 5'/3'-nucleotidase: JL11_12025; 5'-nucleotidase: JL11_13330; 5'-nucleotidase / UDP-sugar diphosphatase: JL11_06695.
- Pyridoxal <=> Pyridoxamine. Pyridoxamine + H2O + Oxygen <=> Pyridoxal + Ammonia + Hydrogen peroxide (R01710, EC 1.4.3.5). Catalysed by pyridoxamine 5'-phosphate oxidase: JL11_09420.
- Pyridoxal <=> Pyridoxine. Pyridoxine + Oxygen <=> Pyridoxal + Hydrogen peroxide (R01711, EC 1.4.3.5). Catalysed by pyridoxamine 5'-phosphate oxidase: JL11_09420.
- (R)-S-Lactoylglutathione <=> (R)-Lactate. (R)-S-Lactoylglutathione + H2O <=> Glutathione + (R)-Lactate (R01736, EC 3.1.2.6). Catalysed by hydroxyacylglutathione hydrolase: JL11_09855, JL11_16270.
- O-Acetyl-L-homoserine <=> L-Homoserine. Acetyl-CoA + L-Homoserine <=> CoA + O-Acetyl-L-homoserine (R01776, EC 2.3.1.31). Catalysed by homoserine O-acetyltransferase/O-succinyltransferase: JL11_16530.
- O-Acetyl-L-homoserine <=> L-Homocysteine. O-Acetyl-L-homoserine + Thiosulfate + Thioredoxin + H+ <=> L-Homocysteine + Sulfite + Thioredoxin disulfide + Acetate (R02026). Catalysed by cystathionine gamma-synthase: JL11_16535.
- N-Methylhistamine <=> Methylimidazole acetaldehyde. N-Methylhistamine + H2O + Oxygen <=> Methylimidazole acetaldehyde + Ammonia + Hydrogen peroxide (R04674, EC 1.4.3.4). Catalysed by monoamine oxidase: JL11_00870.
- Mannitol <=> D-Mannitol 1-phosphate. D-Mannitol 1-phosphate + H2O <=> Mannitol + Orthophosphate (R02167, EC 3.1.3.22). Catalysed by mannitol-1-/sugar-/sorbitol-6-phosphatase: JL11_04485.
- Nicotinamide-beta-riboside <=> Nicotinamide D-ribonucleotide. Nicotinamide D-ribonucleotide + H2O <=> Nicotinamide-beta-riboside + Orthophosphate (R02323, EC 3.1.3.5). Catalysed by 5'/3'-nucleotidase: JL11_12025; 5'-nucleotidase / UDP-sugar diphosphatase: JL11_06695.
- Nicotinamide D-ribonucleotide <=> NAD+. NAD+ + H2O <=> AMP + Nicotinamide D-ribonucleotide (R00103, EC 3.6.1.22, 3.6.1.9). Catalysed by NAD+ diphosphatase: JL11_00740; nucleoside triphosphate diphosphatase: JL11_12245.
- Nicotinamide D-ribonucleotide <=> NAD+. ATP + Nicotinamide D-ribonucleotide <=> Diphosphate + NAD+ (R00137, EC 2.7.7.18). Catalysed by nicotinate-nucleotide adenylyltransferase: JL11_01035.
- Nicotinamide D-ribonucleotide <=> Nicotinate D-ribonucleotide. Nicotinamide D-ribonucleotide + H2O <=> Nicotinate D-ribonucleotide + Ammonia (R02322, EC 3.5.1.42). Catalysed by nicotinamide-nucleotide amidase: JL11_12300.
- L-Rhamnofuranose <=> L-Rhamnono-1,4-lactone. L-Rhamnofuranose + NAD+ <=> L-Rhamnono-1,4-lactone + NADH + H+ (R03942, EC 1.1.1.173). Catalysed by L-rhamnose 1-dehydrogenase: JL11_06990.
- L-Rhamnonate <=> 2-Dehydro-3-deoxy-L-rhamnonate. L-Rhamnonate <=> 2-Dehydro-3-deoxy-L-rhamnonate + H2O (R03774, EC 4.2.1.90). Catalysed by L-rhamnonate dehydratase: JL11_06980.
- 2-Dehydro-3-deoxy-L-rhamnonate <=> 2,4-Diketo-3-deoxy-L-fuconate. 2-Dehydro-3-deoxy-L-rhamnonate + NAD+ <=> 2,4-Diketo-3-deoxy-L-fuconate + NADH + H+ (R11339, EC 1.1.1.401). Catalysed by 2-dehydro-3-deoxy-L-rhamnonate dehydrogenase (NAD+): JL11_06970.
- 2,4-Diketo-3-deoxy-L-fuconate <=> (S)-Lactate. 2,4-Diketo-3-deoxy-L-fuconate + H2O <=> (S)-Lactate + Pyruvate (R10691, EC 3.7.1.26). Catalysed by 2,4-didehydro-3-deoxy-L-rhamnonate hydrolase: JL11_06975.
- Deoxyuridine <=> dUMP. dUMP + H2O <=> Deoxyuridine + Orthophosphate (R02102, EC 3.1.3.5, 3.1.3.89). Catalysed by 5'/3'-nucleotidase: JL11_12025; 5'-nucleotidase: JL11_13330; 5'-nucleotidase / UDP-sugar diphosphatase: JL11_06695.
- (R)-S-Lactoylglutathione <=> Methylglyoxal. (R)-S-Lactoylglutathione <=> Glutathione + Methylglyoxal (R02530, EC 4.4.1.5). Catalysed by lactoylglutathione lyase: JL11_03750.
- beta-D-Fructose 6-phosphate <=> alpha-D-Glucose 6-phosphate. alpha-D-Glucose 6-phosphate <=> beta-D-Fructose 6-phosphate (R02740, EC 5.3.1.9). Catalysed by glucose-6-phosphate isomerase: JL11_03115.
- 2-Deoxy-D-ribose 5-phosphate <=> Deoxyribose. 2-Deoxy-D-ribose 5-phosphate + ADP <=> Deoxyribose + ATP (R02750, EC 2.7.1.15). Catalysed by ribokinase: JL11_05030.
- 3-Oxoacyl-[acyl-carrier protein] <=> (3R)-3-Hydroxyacyl-[acyl-carrier protein]. (3R)-3-Hydroxyacyl-[acyl-carrier protein] + NADP+ <=> 3-Oxoacyl-[acyl-carrier protein] + NADPH + H+ (R02767, EC 1.1.1.100). Catalysed by 3-oxoacyl-[acyl-carrier protein] reductase: JL11_10615, JL11_11765, fabG.
- (3R)-3-Hydroxyacyl-[acyl-carrier protein] <=> trans-2,3-Dehydroacyl-[acyl-carrier protein]. (3R)-3-Hydroxyacyl-[acyl-carrier protein] <=> trans-2,3-Dehydroacyl-[acyl-carrier protein] + H2O (R10208, EC 4.2.1.59). Catalysed by 3-hydroxyacyl-[acyl-carrier protein] dehydratase / trans-2-decenoyl-[acyl-carrier protein] isomerase: JL11_04200; 3-hydroxyacyl-[acyl-carrier-protein] dehydratase: JL11_10130.
- UDP-N-acetylmuramoyl-L-alanine <=> UDP-N-acetylmuramoyl-L-alanyl-D-glutamate. ATP + UDP-N-acetylmuramoyl-L-alanine + D-Glutamate <=> ADP + Orthophosphate + UDP-N-acetylmuramoyl-L-alanyl-D-glutamate (R02783, EC 6.3.2.9). Catalysed by UDP-N-acetylmuramoylalanine--D-glutamate ligase: murD (JL11_15450).
- UDP-N-acetylmuramoyl-L-alanyl-gamma-D-glutamyl-L-lysine <=> UDPMurNAc(oyl-L-Ala-D-gamma-Glu-L-Lys-D-Ala-D-Ala). ATP + UDP-N-acetylmuramoyl-L-alanyl-gamma-D-glutamyl-L-lysine + D-Alanyl-D-alanine <=> ADP + Orthophosphate + UDPMurNAc(oyl-L-Ala-D-gamma-Glu-L-Lys-D-Ala-D-Ala) (R04573, EC 6.3.2.10). Catalysed by UDP-N-acetylmuramoyl-tripeptide--D-alanyl-D-alanine ligase: JL11_15460.
- UDPMurNAc(oyl-L-Ala-D-gamma-Glu-L-Lys-D-Ala-D-Ala) <=> MurAc(oyl-L-Ala-D-gamma-Glu-L-Lys-D-Ala-D-Ala)-diphospho-undecaprenol. UDPMurNAc(oyl-L-Ala-D-gamma-Glu-L-Lys-D-Ala-D-Ala) + di-trans,poly-cis-Undecaprenyl phosphate <=> UMP + MurAc(oyl-L-Ala-D-gamma-Glu-L-Lys-D-Ala-D-Ala)-diphospho-undecaprenol (R05629, EC 2.7.8.13). Catalysed by phospho-N-acetylmuramoyl-pentapeptide-transferase: mraY.
- MurAc(oyl-L-Ala-D-gamma-Glu-L-Lys-D-Ala-D-Ala)-diphospho-undecaprenol <=> Undecaprenyl-diphospho-N-acetylmuramoyl-(N-acetylglucosamine)-L-alanyl-gamma-D-glutamyl-L-lysyl-D-alanyl-D-alanine. MurAc(oyl-L-Ala-D-gamma-Glu-L-Lys-D-Ala-D-Ala)-diphospho-undecaprenol + UDP-N-acetyl-alpha-D-glucosamine <=> Undecaprenyl-diphospho-N-acetylmuramoyl-(N-acetylglucosamine)-L-alanyl-gamma-D-glutamyl-L-lysyl-D-alanyl-D-alanine + UDP (R05662, EC 2.4.1.227). Catalysed by UDP-N-acetylglucosamine--N-acetylmuramyl-(pentapeptide) pyrophosphoryl-undecaprenol N-acetylglucosamine transferase: JL11_15440.
- XTP <=> Xanthosine 5'-phosphate. XTP + H2O <=> Xanthosine 5'-phosphate + Diphosphate (R02720, EC 3.6.1.66). Catalysed by XTP/dITP diphosphohydrolase: JL11_04120.
- 5-Hydroxyindoleacetaldehyde <=> Serotonin. Serotonin + H2O + Oxygen <=> 5-Hydroxyindoleacetaldehyde + Ammonia + Hydrogen peroxide (R02908, EC 1.4.3.4). Catalysed by monoamine oxidase: JL11_00870.
- Pantetheine <=> Pantetheine 4'-phosphate. ATP + Pantetheine <=> ADP + Pantetheine 4'-phosphate (R02971, EC 2.7.1.33). Catalysed by type III pantothenate kinase: JL11_10020.
- Leukotriene B4 <=> Leukotriene A4. Leukotriene A4 + H2O <=> Leukotriene B4 (R03057, EC 3.3.2.6). Catalysed by leukotriene-A4 hydrolase: JL11_02415.
- UDP-N-acetylmuramoyl-L-alanine <=> UDP-N-acetylmuramate. ATP + UDP-N-acetylmuramate + L-Alanine <=> ADP + Orthophosphate + UDP-N-acetylmuramoyl-L-alanine (R03193, EC 6.3.2.8). Catalysed by UDP-N-acetylmuramate--alanine ligase: JL11_05565, murC (JL11_15980).
- O-Acetyl-L-homoserine <=> L-Cystathionine. O-Acetyl-L-homoserine + L-Cysteine <=> L-Cystathionine + Acetate (R03217, EC 2.5.1.48). Catalysed by cystathionine gamma-synthase: JL11_16535.
- 2',3'-Cyclic AMP <=> 3'-AMP. 2',3'-Cyclic AMP + H2O <=> 3'-AMP (R03537, EC 3.1.4.16). Catalysed by 2',3'-cyclic-nucleotide 2'-phosphodiesterase: JL11_15345.
- 3'-AMP <=> Adenosine. 3'-AMP + H2O <=> Adenosine + Orthophosphate (R01562, EC 3.1.3.6). Catalysed by 5'/3'-nucleotidase: JL11_12025.
- 2',3'-Cyclic UMP <=> 3'-UMP. 2',3'-Cyclic UMP + H2O <=> 3'-UMP (R03538, EC 3.1.4.16). Catalysed by 2',3'-cyclic-nucleotide 2'-phosphodiesterase: JL11_15345.
- 3'-UMP <=> Uridine. 3'-UMP + H2O <=> Uridine + Orthophosphate (R01877, EC 3.1.3.6). Catalysed by 5'/3'-nucleotidase: JL11_12025.
- Carbamate <=> Carbamoyl phosphate. ATP + Carbamate <=> ADP + Carbamoyl phosphate (R01395, EC 6.3.5.5). Catalysed by carbamoyl-phosphate synthase large subunit: JL11_16010; carbamoyl-phosphate synthase small subunit: JL11_16555.
- L-Selenocysteine <=> L-Alanine + Hydrogen selenide. L-Selenocysteine + Reduced acceptor <=> Hydrogen selenide + L-Alanine + Acceptor (R03599, EC 4.4.1.16). Catalysed by cysteine desulfurase / selenocysteine lyase: JL11_10480.
- Aminoacetone <=> Methylglyoxal. Aminoacetone + H2O + Oxygen <=> Methylglyoxal + Ammonia + Hydrogen peroxide (R02529, EC 1.4.3.4). Catalysed by monoamine oxidase: JL11_00870.
- Phylloquinone <=> Phylloquinol. Phylloquinone + NADH + H+ <=> Phylloquinol + NAD+ (R03816, EC 1.6.5.2). Catalysed by NAD(P)H dehydrogenase (quinone): JL11_12230.
- Glutaminyl-tRNA <=> L-Glutamyl-tRNA(Gln). Glutaminyl-tRNA + L-Glutamate + Orthophosphate + ADP <=> L-Glutamyl-tRNA(Gln) + L-Glutamine + ATP + H2O (R03905, EC 6.3.5.7). Catalysed by aspartyl-tRNA(Asn)/glutamyl-tRNA(Gln) amidotransferase subunit A: gatA (JL11_13520); aspartyl-tRNA(Asn)/glutamyl-tRNA(Gln) amidotransferase subunit B: gatB (JL11_13510); aspartyl-tRNA(Asn)/glutamyl-tRNA(Gln) amidotransferase subunit C: JL11_13525.
- 2',3'-Cyclic CMP <=> 3'-CMP. 2',3'-Cyclic CMP + H2O <=> 3'-CMP (R03929, EC 3.1.4.16). Catalysed by 2',3'-cyclic-nucleotide 2'-phosphodiesterase: JL11_15345.
- 3'-CMP <=> Cytidine. 3'-CMP + H2O <=> Cytidine + Orthophosphate (R02370, EC 3.1.3.6). Catalysed by 5'/3'-nucleotidase: JL11_12025.
- 3-Hydroxyisovaleryl-CoA <=> 3-Methylcrotonyl-CoA. 3-Hydroxyisovaleryl-CoA <=> 3-Methylcrotonyl-CoA + H2O (R04137, EC 4.2.1.17). Catalysed by 3-hydroxyacyl-CoA dehydrogenase / enoyl-CoA hydratase / 3-hydroxybutyryl-CoA epimerase: JL11_01280.
- (2S,3S)-3-Hydroxy-2-methylbutanoyl-CoA <=> 2-Methylacetoacetyl-CoA. (2S,3S)-3-Hydroxy-2-methylbutanoyl-CoA + NAD+ <=> 2-Methylacetoacetyl-CoA + NADH + H+ (R04203, EC 1.1.1.35). Catalysed by 3-hydroxyacyl-CoA dehydrogenase / enoyl-CoA hydratase / 3-hydroxybutyryl-CoA epimerase: JL11_01280.
- (2S,3S)-3-Hydroxy-2-methylbutanoyl-CoA <=> 2-Methylbut-2-enoyl-CoA. (2S,3S)-3-Hydroxy-2-methylbutanoyl-CoA <=> 2-Methylbut-2-enoyl-CoA + H2O (R04204, EC 4.2.1.17). Catalysed by 3-hydroxyacyl-CoA dehydrogenase / enoyl-CoA hydratase / 3-hydroxybutyryl-CoA epimerase: JL11_01280.
- 2-Methylbut-2-enoyl-CoA <=> (S)-2-Methylbutanoyl-CoA. (S)-2-Methylbutanoyl-CoA + Acceptor <=> 2-Methylbut-2-enoyl-CoA + Reduced acceptor (R03172, EC 1.3.8.7). Catalysed by acyl-CoA dehydrogenase: JL11_09835.
- O-1-Alk-1-enyl-2-acyl-sn-glycero-3-phosphoethanolamine <=> 1-Alkenyl-2-acylglycerol. O-1-Alk-1-enyl-2-acyl-sn-glycero-3-phosphoethanolamine + H2O <=> 1-Alkenyl-2-acylglycerol + Ethanolamine phosphate (R07381, EC 3.1.4.3). Catalysed by phospholipase C: JL11_00040, JL11_05830.
- Phenylpropanoate <=> cis-3-(Carboxy-ethyl)-3,5-cyclo-hexadiene-1,2-diol. Phenylpropanoate + Oxygen + NADH + H+ <=> cis-3-(Carboxy-ethyl)-3,5-cyclo-hexadiene-1,2-diol + NAD+ (R06782, EC 1.14.12.19). Catalysed by 3-phenylpropionate/trans-cinnamate dioxygenase ferredoxin reductase component: JL11_00620.
- 5-Hydroxykynurenamine <=> 4,6-Dihydroxyquinoline. 5-Hydroxykynurenamine + H2O + Oxygen <=> 4,6-Dihydroxyquinoline + Ammonia + Hydrogen peroxide + H2O (R04908, EC 1.4.3.4). Catalysed by monoamine oxidase: JL11_00870.
- Se-Methyl-L-selenocysteine <=> Methaneselenol. Se-Methyl-L-selenocysteine + H2O <=> Pyruvate + Ammonia + Methaneselenol (R09366, EC 4.4.1.1). Catalysed by cystathionine gamma-lyase: JL11_13835.
- L-Selenocysteine <=> L-Selenocystathionine. O-Phosphorylhomoserine + L-Selenocysteine <=> L-Selenocystathionine + Orthophosphate (R04944, EC 2.5.1.48). Catalysed by cystathionine gamma-synthase: JL11_16535.
- L-Selenocystathionine <=> Selenohomocysteine. L-Selenocystathionine + H2O <=> Selenohomocysteine + Ammonia + Pyruvate (R04941, EC 4.4.1.13). Catalysed by cysteine-S-conjugate beta-lyase: JL11_11530.
- Selenohomocysteine <=> L-Selenomethionine. Selenohomocysteine + 5-Methyltetrahydropteroyltri-L-glutamate <=> L-Selenomethionine + Tetrahydropteroyltri-L-glutamate (R09365, EC 2.1.1.13, 2.1.1.14). Catalysed by 5-methyltetrahydrofolate--homocysteine methyltransferase: JL11_13775; 5-methyltetrahydropteroyltriglutamate--homocysteine methyltransferase: JL11_09455.
- L-Selenomethionine <=> Methaneselenol. L-Selenomethionine + H2O <=> Methaneselenol + Ammonia + 2-Oxobutanoate (R04770, EC 4.4.1.1). Catalysed by cystathionine gamma-lyase: JL11_13835.
- L-Selenomethionine <=> Selenomethionyl-tRNA(Met). ATP + L-Selenomethionine + tRNA(Met) <=> AMP + Diphosphate + Selenomethionyl-tRNA(Met) (R04773, EC 6.1.1.10). Catalysed by methionyl-tRNA synthetase: JL11_14035.
- L-Selenocysteine <=> L-Selenocystathionine. O-Succinyl-L-homoserine + L-Selenocysteine <=> L-Selenocystathionine + Succinate (R04946, EC 2.5.1.48). Catalysed by cystathionine gamma-synthase: JL11_16535.
- 2',3'-Cyclic GMP <=> Guanosine 3'-phosphate. 2',3'-Cyclic GMP + H2O <=> Guanosine 3'-phosphate (R05135, EC 3.1.4.16). Catalysed by 2',3'-cyclic-nucleotide 2'-phosphodiesterase: JL11_15345.
- Guanosine 3'-phosphate <=> Guanosine. Guanosine 3'-phosphate + H2O <=> Guanosine + Orthophosphate (R02148, EC 3.1.3.6). Catalysed by 5'/3'-nucleotidase: JL11_12025.
- trans-3-Chloroallyl aldehyde <=> trans-3-Chloro-2-propene-1-ol. trans-3-Chloro-2-propene-1-ol + NAD+ <=> trans-3-Chloroallyl aldehyde + NADH + H+ (R05233, EC 1.1.1.1). Catalysed by S-(hydroxymethyl)glutathione dehydrogenase / alcohol dehydrogenase: JL11_00480; alcohol dehydrogenase, propanol-preferring: JL11_05815.
- cis-3-Chloroallyl aldehyde <=> cis-3-Chloro-2-propene-1-ol. cis-3-Chloro-2-propene-1-ol + NAD+ <=> cis-3-Chloroallyl aldehyde + NADH + H+ (R05234, EC 1.1.1.1). Catalysed by S-(hydroxymethyl)glutathione dehydrogenase / alcohol dehydrogenase: JL11_00480; alcohol dehydrogenase, propanol-preferring: JL11_05815.
- 2-Chloromaleylacetate <=> 2-Maleylacetate. 2-Chloromaleylacetate + NADH <=> 2-Maleylacetate + NAD+ + Cl- (R05355, EC 1.3.1.32). Catalysed by maleylacetate reductase: JL11_00360.
- cis-2-Chloro-4-carboxymethylenebut-2-en-1,4-olide <=> 2-Chloromaleylacetate. cis-2-Chloro-4-carboxymethylenebut-2-en-1,4-olide + H2O <=> 2-Chloromaleylacetate (R05511, EC 3.1.1.45). Catalysed by carboxymethylenebutenolidase: JL11_00365, JL11_03645.
- L-Allothreonine <=> Glycine. L-Allothreonine <=> Glycine + Acetaldehyde (R06171, EC 4.1.2.48). Catalysed by threonine aldolase: JL11_10260.
- 4-Fluoromuconolactone <=> 2-Maleylacetate. 4-Fluoromuconolactone + H2O <=> 2-Maleylacetate + Hydrofluoric acid (R08121, EC 3.1.1.45). Catalysed by carboxymethylenebutenolidase: JL11_00365, JL11_03645.
- Linamarin <=> Acetone cyanohydrin. Linamarin + H2O <=> Acetone cyanohydrin + beta-D-Glucose (R10040, EC 3.2.1.21). Catalysed by beta-glucosidase: JL11_06755, JL11_06925, JL11_09025, JL11_16560.
- L-Rhamnose <=> L-Rhamnono-1,4-lactone. L-Rhamnose + NADP+ <=> L-Rhamnono-1,4-lactone + NADPH + H+ (R10788, EC 1.1.1.377, 1.1.1.378). Catalysed by L-rhamnose 1-dehydrogenase: JL11_06990.
- (S)-2-Aminobutanoate <=> 2-Oxobutanoate. (S)-2-Aminobutanoate + 2-Oxoglutarate <=> 2-Oxobutanoate + L-Glutamate (R10991, EC 2.6.1.42). Catalysed by branched-chain amino acid aminotransferase: JL11_15885.
- (S)-2-Aminobutanoate <=> gamma-L-Glutamyl-L-2-aminobutyrate. ATP + L-Glutamate + (S)-2-Aminobutanoate <=> ADP + Orthophosphate + gamma-L-Glutamyl-L-2-aminobutyrate (R10993, EC 6.3.2.2). Catalysed by glutamate---cysteine ligase: JL11_16230.
- gamma-L-Glutamyl-L-2-aminobutyrate <=> Ophthalmate. ATP + gamma-L-Glutamyl-L-2-aminobutyrate + Glycine <=> ADP + Orthophosphate + Ophthalmate (R10994, EC 6.3.2.3). Catalysed by glutathione synthase: JL11_03875.
- L-Rhamnose <=> L-Rhamnono-1,4-lactone. L-Rhamnose + NAD+ <=> L-Rhamnono-1,4-lactone + NADH + H+ (R10995, EC 1.1.1.378). Catalysed by L-rhamnose 1-dehydrogenase: JL11_06990.
- Acyl-[acyl-carrier protein] <=> Acyl phosphate. Acyl-[acyl-carrier protein] + Orthophosphate <=> Acyl phosphate + Acyl-carrier protein (R12240, EC 2.3.1.274). Catalysed by phosphate acyltransferase: JL11_12645.
- Daidzin <=> Daidzein. Daidzin + H2O <=> Daidzein + beta-D-Glucose (R13051, EC 3.2.1.21). Catalysed by beta-glucosidase: JL11_06755, JL11_06925, JL11_09025, JL11_16560.
- 2-Aminoethylphosphonate <=> Phosphonoacetaldehyde. 2-Aminoethylphosphonate + Oxygen + H2O <=> Phosphonoacetaldehyde + Ammonia + Hydrogen peroxide (R13389, EC 1.5.3.27). Catalysed by 2-(methylaminoethyl)phosphonate oxidase: JL11_00055.
- Acyl-[acyl-carrier protein] + Malonyl-[acyl-carrier protein] <=> 3-Oxoacyl-[acyl-carrier protein] + CO2 + Acyl-carrier protein (R02768, EC 2.3.1.179, 2.3.1.41). Catalysed by 3-oxoacyl-[acyl-carrier-protein] synthase I: JL11_04205; 3-oxoacyl-[acyl-carrier-protein] synthase II: JL11_11755.

Other genes on the map
- JL11_09060: ubiquinol-cytochrome c reductase iron-sulfur subunit [K00411; EC 7.1.1.8]
- JL11_14655: cytochrome bd biosynthesis protein [K00424; EC 7.1.1.7]
- JL11_14495: ATP synthase F0 subunit B' [K02109]
- JL11_04720: ATP synthase subunit alpha [K02111; EC 7.1.2.2, 7.2.2.1]
- JL11_04730: ATP synthase subunit beta [K02112; EC 7.1.2.2, 7.2.2.1]
- JL11_04715: ATP synthase F0F1 subunit delta [K02113]
- atpC (JL11_04735): ATP synthase F0F1 subunit epsilon [K02114]
- JL11_04725: ATP synthase F0F1 subunit gamma [K02115]
- JL11_16385: cytochrome B562 [K02276; EC 7.1.1.9]
- JL11_11860: cytochrome o ubiquinol oxidase subunit III [K02299]
- JL11_11855: hypothetical protein [K02300]
- JL11_15470: penicillin-binding protein [K03587; EC 3.4.16.4]
- JL11_03570: monofunctional biosynthetic peptidoglycan transglycosylase [K03814; EC 2.4.99.28]
- JL11_10430: pyridine nucleotide-disulfide oxidoreductase [K03885; EC 1.6.5.9]
- JL11_00825: penicillin-binding protein [K05366; EC 2.4.99.28, 3.4.16.4]
- JL11_10370: penicillin-binding protein [K05366; EC 2.4.99.28, 3.4.16.4]
- JL11_11965: penicillin-binding protein [K05515; EC 3.4.16.4]
- JL11_13940: serine hydrolase [K07258; EC 3.4.16.4]
- JL11_12235: D-alanyl-D-alanine carboxypeptidase [K07260; EC 3.4.17.14]

The pathway described above: Metabolic pathways - Brevundimonas sp. DS20
KEGG pathway brd01100

Modules complete in this genome
- Cysteine biosynthesis, serine => cysteine (M00021)
- Shikimate pathway, phosphoenolpyruvate + erythrose-4P => chorismate (M00022)
- Tryptophan biosynthesis, chorismate => tryptophan (M00023)
- Tetrahydrofolate biosynthesis, GTP => THF (M00126)
- C10-C20 isoprenoid biosynthesis, bacteria (M00364)
- Histidine biosynthesis, PRPP => histidine (M00026)
- Ornithine biosynthesis, glutamate => ornithine (M00028)
- Methionine degradation (M00035)
- De novo purine biosynthesis, PRPP + glutamine => IMP (M00048)
- Adenine ribonucleotide biosynthesis, IMP => ADP,ATP (M00049)
- Guanine ribonucleotide biosynthesis, IMP => GDP,GTP (M00050)
- Pyrimidine ribonucleotide biosynthesis, UMP => UDP/UTP,CDP/CTP (M00052)
- Deoxyribonucleotide biosynthesis, ADP/GDP/CDP/UDP => dATP/dGTP/dCTP/dUTP (M00053)
- Leucine degradation, leucine => acetoacetate + acetyl-CoA (M00036)
- Cytochrome bd ubiquinol oxidase (M00153)
- Cysteine biosynthesis, homocysteine + serine => cysteine (M00338)
- Histidine degradation, histidine => N-formiminoglutamate => glutamate (M00045)
- NADH:quinone oxidoreductase, prokaryotes (M00144)
- Succinate dehydrogenase, prokaryotes (M00149)
- Citrate cycle, first carbon oxidation, oxaloacetate => 2-oxoglutarate (M00010)
- Citrate cycle, second carbon oxidation, 2-oxoglutarate => oxaloacetate (M00011)
- Glyoxylate cycle (M00012)
- Glycolysis, core module involving three-carbon compounds (M00002)
- PRPP biosynthesis, ribose-5P => PRPP (M00005)
- Glutathione biosynthesis, glutamate => glutathione (M00118)
- Pentose phosphate pathway, non-oxidative phase, fructose-6P => ribose-5P (M00007)
- Entner-Doudoroff pathway, glucose-6P => glyceraldehyde-3P + pyruvate (M00008)
- Citrate cycle (TCA cycle, Krebs cycle) (M00009)
- Proline biosynthesis, glutamate => proline (M00015)
- Lysine biosynthesis, succinyl-DAP pathway, aspartate => lysine (M00016)
- Methionine biosynthesis, aspartate => homoserine => methionine (M00017)
- Threonine biosynthesis, aspartate => homoserine => threonine (M00018)
- Coenzyme A biosynthesis, pantothenate => CoA (M00120)
- C5 isoprenoid biosynthesis, non-mevalonate pathway (M00096)
- Lycopene biosynthesis, geranylgeranyl-PP => lycopene (M00097)
- Propanoyl-CoA metabolism, propanoyl-CoA => succinyl-CoA (M00741)
- Assimilatory sulfate reduction, sulfate => H2S (M00176)
- Cytochrome bc1 complex respiratory unit (M00151)
- Cytochrome c oxidase, prokaryotes (M00155)
- UDP-Glc biosynthesis, Glc => UDP-Glc (M00549)
- Glycine cleavage system (M00621)
- Cytochrome o ubiquinol oxidase (M00417)
- F-type ATPase, prokaryotes and chloroplasts (M00157)
- Phosphate acetyltransferase-acetate kinase pathway, acetyl-CoA => acetate (M00579)
- Leucine biosynthesis, 2-oxoisovalerate => 2-oxoisocaproate (M00432)
- Fatty acid biosynthesis, initiation (M00082)
- Fatty acid biosynthesis, elongation (M00083)
- CAM (Crassulacean acid metabolism), dark (M00168)
- Pyruvate oxidation, pyruvate => acetyl-CoA (M00307)
- beta-Oxidation (M00087)
- CAM (Crassulacean acid metabolism), light (M00169)
- Arginine biosynthesis, ornithine => arginine (M00844)
- Lipoic acid biosynthesis, plants and bacteria, octanoyl-ACP => dihydrolipoyl-E2/H (M00881)
- Pyrimidine deoxyribonucleotide biosynthesis, UDP => dTTP (M00938)
- Proline degradation, proline => glutamate (M00970)
- UDP-GlcNAc biosynthesis, prokaryotes, Fru-6P => UDP-GlcNAc (M00909)
- UDP-MurNAc biosynthesis, Fru-6P => UDP-MurNAc (M00995)
- PreQ1 biosynthesis, GTP => 7-Aminomethyl-7-deazaguanine (M00988)
- UDP-GlcA/GalA biosynthesis, UDP-Glc => UDP-GlcA => UDP-GalA (M00999)
- Astaxanthin biosynthesis, beta-carotene => astaxanthin (M01044)
- Zeaxanthin biosynthesis, lycopene => beta-carotene => zeaxanthin (M01045)

Related pathways
- Glycolysis / Gluconeogenesis; Citrate cycle (TCA cycle); Pentose phosphate pathway; Pentose and glucuronate interconversions; Fructose and mannose metabolism; Galactose metabolism; Ascorbate and aldarate metabolism; Fatty acid biosynthesis; Fatty acid elongation; Fatty acid degradation; Steroid biosynthesis; Ubiquinone and other terpenoid-quinone biosynthesis; Oxidative phosphorylation; Arginine biosynthesis; Purine metabolism; Pyrimidine metabolism; Alanine, aspartate and glutamate metabolism; Glycine, serine and threonine metabolism; Monobactam biosynthesis; Cysteine and methionine metabolism; Valine, leucine and isoleucine degradation; Valine, leucine and isoleucine biosynthesis; Lysine biosynthesis; Lysine degradation; Arginine and proline metabolism; Carbapenem biosynthesis; Histidine metabolism; Tyrosine metabolism; Phenylalanine metabolism; Chlorocyclohexane and chlorobenzene degradation; Benzoate degradation; Fluorobenzoate degradation; Tryptophan metabolism; Phenylalanine, tyrosine and tryptophan biosynthesis; Novobiocin biosynthesis; beta-Alanine metabolism; Taurine and hypotaurine metabolism; Phosphonate and phosphinate metabolism; Selenocompound metabolism; Cyanoamino acid metabolism; D-Amino acid metabolism; Glutathione metabolism; Starch and sucrose metabolism; Other glycan degradation; Amino sugar and nucleotide sugar metabolism; Streptomycin biosynthesis; Lipopolysaccharide biosynthesis; O-Antigen nucleotide sugar biosynthesis; Exopolysaccharide biosynthesis; Peptidoglycan biosynthesis; Teichoic acid biosynthesis; Glycerolipid metabolism; Inositol phosphate metabolism; Glycerophospholipid metabolism; Sphingolipid metabolism; Pyruvate metabolism; Toluene degradation; Chloroalkane and chloroalkene degradation; Naphthalene degradation; Aminobenzoate degradation; Glyoxylate and dicarboxylate metabolism; Propanoate metabolism; Styrene degradation; Butanoate metabolism; C5-Branched dibasic acid metabolism; One carbon pool by folate; Methane metabolism; Carbon fixation by Calvin cycle; Other carbon fixation pathways; Thiamine metabolism; Riboflavin metabolism; Vitamin B6 metabolism; Nicotinate and nicotinamide metabolism; Pantothenate and CoA biosynthesis; Biotin metabolism; Lipoic acid metabolism; Folate biosynthesis; Porphyrin metabolism; Terpenoid backbone biosynthesis; Carotenoid biosynthesis; Pinene, camphor and geraniol degradation; Nitrogen metabolism; Sulfur metabolism; Caprolactam degradation; Degradation of flavonoids; Biosynthesis of various plant secondary metabolites
